One subsystem of AGORA 1.03 Corynebacterium ulcerans 809, a genome-scale metabolic model of Corynebacterium ulcerans 809: 4 reactions and 4 genes.

reaction | equation | compartment | EC | gene rule | PMID
Dimethylallyltranstransferase | Dimethylallyl diphosphate + Isopentenyl diphosphate -> Geranyl diphosphate + Diphosphate | cytosol | 2.5.1.1 | g.3796.peg.1067 and g.3796.peg.1067 and g.3796.peg.1067 and unknown gene | -
Geranyltranstransferase | Geranyl diphosphate + Isopentenyl diphosphate -> Farnesyl diphosphate + Diphosphate | cytosol | 2.5.1.10 | (unknown gene and g.3796.peg.1067 and g.3796.peg.1067 and g.3796.peg.1067) or g.3796.peg.1067 | -
Farnesyltranstransferase | Farnesyl diphosphate + Isopentenyl diphosphate -> 2-trans,6-trans,10-trans-geranylgeranyl diphosphate(3-) + Diphosphate | cytosol | 2.5.1.29 | g.3796.peg.1067 or g.3796.peg.1203 | -
Farnesyltranstransferase (Trans, Trans, Cis-Geranylgeranyl Diphosphate-Generating) | Farnesyl diphosphate + Isopentenyl diphosphate -> Diphosphate + trans,trans,cis-Geranylgeranyl diphosphate | cytosol | 2.5.1.- | g.3796.peg.2278 or g.3796.peg.87 | -

Subsystem: Cholesterol metabolism